AGORA2 Haemophilus haemolyticus M21127: Lysine metabolism
Organism: Haemophilus haemolyticus M21127
8 reactions and 14 genes.
Reactions are grouped by the subsystem they have in other AGORA2 strains.

- N2-Acetyl-L-aminoadipyl-delta-phosphate + NADPH => N2-Acetyl-L-aminoadipate semialdehyde + NADP+ + phosphate in the cytoplasm. Lysine biosynthesis AAA pathway 2/AcetylCoA to Lysine, encoded by GGA_RS04285 or GGA_RS00195 or WP_005634647.1 or WP_005636081.1. MetaNetX MNXR22677.
- H2O + Lysopine + NADP+ <=> H+ + L-lysine + NADPH + Pyruvate in the cytoplasm. N2-(D-1-carboxylethyl)-L-lysine:NADP+ oxidoreductase (L-lysine-forming), encoded by GGA_RS00085 or WP_005636105.1.
- L-lysine <=> (3S)-3,6-Diaminohexanoate in the cytoplasm. Lysine 2,3-aminomutase (EC 5.4.3.2), encoded by GGA_RS02970. MetaNetX MNXR3345.
- L-2-Amino-6-oxopimelate => H2O + H+ + 2,3,4,5-Tetrahydrodipicolinate in the cytoplasm. L-2-Amino-6-oxopimelate conversion to 2,3,4,5-Tetrahydrodipicolinate (spontaneous), no gene assigned. MetaNetX MNXR15641.
- H2O + Succinyl-CoA + 2,3,4,5-Tetrahydrodipicolinate => CoA + N-Succinyl-2-L-amino-6-oxoheptanedioate in the cytoplasm. tetrahydrodipicolinate succinylase (EC 2.3.1.117), encoded by WP_005635801.1 or GGA_RS01145 or GGA_RS01145 or WP_005635801.1. MetaNetX MNXR5036.
- H2O + N-Succinyl-LL-2,6-diaminoheptanedioate => LL-2,6-Diaminoheptanedioate + Succinate in the cytoplasm. succinyl-diaminopimelate desuccinylase (EC 3.5.1.18), encoded by GGA_RS03645. MetaNetX MNXR4792.
- LL-2,6-Diaminoheptanedioate <=> meso-2,6-Diaminoheptanedioate in the cytoplasm. diaminopimelate epimerase (EC 5.1.1.7), encoded by GGA_RS01975 or WP_005635625.1. MetaNetX MNXR1432.
- meso-2,6-Diaminoheptanedioate + H+ => CO2 + L-lysine in the cytoplasm. diaminopimelate decarboxylase (EC 4.1.1.20), encoded by GGA_RS02055 or WP_005635585.1. MetaNetX MNXR1430.